Alternate Carbon and Nitrogen source, Amines and Polyamines Metabolism in an organism or community that the file does not name
Subsystem of SRR9220011.asm1 (Gibbons-Lab/2021_microbiome_course_data), a genome-scale metabolic model of an organism or community that the file does not name. It holds 21 reactions and 14 genes.
The model file names no subsystems; reactions are grouped by the subsystem or pathway that their identifiers have in BiGG, VMH, KEGG or MetaCyc, so a group may be only a fragment of its pathway.

1. Betaine-aldehyde dehydrogenase (BETALDHy), EC 1.2.1.8
   Betaine aldehyde + H2O + NADP+ -> Glycine betaine + 2 H+ + NADPH  (cytosol)
   Genes: k141_1_33

2. Glycine betaine demethylase (GBDM)
   Glycine betaine + H2O + O2 -> N,N-Dimethylglycine + Formaldehyde + Hydrogen peroxide  (cytosol)
   Genes: k141_229_16

3. Dimethylglycine dehydrogenase (DMGDH2)
   N,N-Dimethylglycine + H2O + NAD+ <-> Formaldehyde + H+ + NADH + Sarcosine  (cytosol)
   Genes: k141_217_178 and k141_58_109

4. Sarcosine oxidase  tetrahydrofolate dependent (SARCOX2)
   O2 + Sarcosine + 5,6,7,8-Tetrahydrofolate -> Glycine + Hydrogen peroxide + 5,10-Methylenetetrahydrofolate  (cytosol)
   Genes: k141_193_21

5. CHOLINE-SULFATASE-RXN (CHOLSH), EC 3.1.6.6
   Choline sulfate + H2O -> Choline + H+ + Sulfate  (cytosol)
   Genes: k141_23_97

6. Creatinase (CREAT)
   Creatine cytosol + H2O -> Sarcosine + Urea  (cytosol)
   Genes: k141_73_18

7. Carnitine 3 dehydrogenase (CRNDH)
   L-Carnitine + NAD+ -> 3 dehydrocarnitine + H+ + NADH  (cytosol)

8. 3 oxoacid CoA transferase  Succinyl CoA dehydrocarnitine (OCOAT4)
   3 dehydrocarnitine + Succinyl-CoA -> 3 dehydrocarnitine coenzyme A + Succinate  (cytosol)
   Genes: k141_106_31 and k141_106_32

9. Glycine betaine CoA C acetyltransferase (GLYBACT1r)
   CoA + 3 dehydrocarnitine coenzyme A <-> Acetyl-CoA + Glycine betaine coenzyme A  (cytosol)
   Genes: k141_263_29

10. Glycine betaine CoA thioesterase (GLYBCOAT)
   Glycine betaine coenzyme A + H2O -> CoA + Glycine betaine + H+  (cytosol)

11. Gamma glutamyl delta amino valeric acid hydrolase (GG15DAPAH)
   Gamma glutamyl gamma delta Aminovalerate acid + H2O -> 5-Aminopentanoate + L-Glutamate  (cytosol)
   Genes: k141_274_49

12. Gamma glutamyl cadaverine synthase (GG15DAPS)
   1,5-Diaminopentane + ATP + L-Glutamate -> ADP + Gamma glutamyl cadaverine synthase + H+ + Phosphate  (cytosol)
   Genes: k141_274_48

13. Gamma glutamyl cadaverine oxidase (GG15DAPO)
   Gamma glutamyl cadaverine synthase + H2O + O2 -> Gamma glutamyl delta Aminopentanal + Hydrogen peroxide + Ammonium  (cytosol)
   Genes: k141_274_52

14. Gamma glutamyl delta aminovalerate dehydrogenase (GG15DAPDxr)
   Gamma glutamyl delta Aminopentanal + H2O + NAD+ <-> Gamma glutamyl gamma delta Aminovalerate acid + 2 H+ + NADH  (cytosol)
   Genes: k141_274_51

15. Gamma glutamyl diaminopropane synthase (GGDAPS)
   1 3 Diaminopropane + ATP + L-Glutamate -> ADP + Gamma glutamyl diaminopropane + H+ + Phosphate  (cytosol)
   Genes: k141_274_48

16. Gamma glutamyl diaminopropane oxidase (GGDAPO)
   Gamma glutamyl diaminopropane + H2O + O2 -> Gamma glutamyl beta Aminopropion aldehyde + Hydrogen peroxide + Ammonium  (cytosol)
   Genes: k141_274_52

17. Gamma glutamyl beta aminopropionate dehydrogenase (GGDAPDxr)
   Gamma glutamyl beta Aminopropion aldehyde + H2O + NAD+ <-> Gamma glutamyl gamma beta Aminopropionate + 2 H+ + NADH  (cytosol)
   Genes: k141_274_51

18. Gamma glutamyl beta aminopropionic acid hydrolase (GGDAPAH)
   Gamma glutamyl gamma beta Aminopropionate + H2O -> Beta-Alanine + L-Glutamate  (cytosol)
   Genes: k141_274_49

19. Gamma glutamyl spermidine synthase (GGSPMDS)
   ATP + L-Glutamate + Spermidine -> ADP + Gamma glutamyl spermidine + H+ + Phosphate  (cytosol)
   Genes: k141_274_48

20. Gamma glutamyl spermidine oxidase (GGSPMDO)
   Gamma glutamyl spermidine + H2O + O2 -> 1 3 Diaminopropane + Gamma-glutamyl-gamma-butyraldehyde + Hydrogen peroxide  (cytosol)
   Genes: k141_274_52

21. Gamma glutamyl gamma aminobutyric acid dehydrogenase (GGGABADxr)
   Gamma-glutamyl-gamma-butyraldehyde + H2O + NAD+ <-> Gamma-glutamyl-gamma aminobutyric acid + 2 H+ + NADH  (cytosol)
   Genes: k141_274_51

Genes: k141_1_33, k141_23_97, k141_73_18, k141_217_178, k141_58_109, k141_229_16, k141_274_49, k141_274_51, k141_274_52, k141_274_48, k141_263_29, k141_106_31, k141_106_32, k141_193_21